One subsystem of Path2Models BMID000000140298, a genome-scale metabolic model of Bartonella tribocorum (strain CIP 105476 / IBS 506): 50 reactions and 60 genes.
The model assigns no subsystems; reactions are grouped by the KEGG pathway of their KEGG reaction, so a group may be only a fragment of its pathway. Arrows are two-way because the pipeline did not curate directions.

1. ATP:UMP phosphotransferase, EC 2.7.4.14, 2.7.4.22, 2.7.4.25, 2.7.4.4
   UDP + ADP <=> ATP + UMP(2-)  (intracellular)
   Genes: Btr_0914 or Btr_0085 or MetaCyc_GJEK_76_MONOMER or MetaCyc_GJEK_814_MONOMER

2. orotidine-5'-phosphate carboxy-lyase (UMP-forming), EC 4.1.1.23
   H(+) + orotidine 5'-phosphate(3-) <=> CO(2) + UMP(2-)  (intracellular)
   Genes: Btr_1734 or MetaCyc_GJEK_1538_MONOMER

3. UDP-glucose glucophosphohydrolase, EC 3.6.1.45, 3.6.1.8, 3.6.1.9
   H2O + UDP-D-glucose(2-) <=> 2 H(+) + UMP(2-) + alpha-D-glucose 1-phosphate(2-)  (intracellular)
   Genes: Btr_1331

4. Uridine triphosphate pyrophosphohydrolase, EC 3.1.3.31, 3.1.4.1, 3.6.1.19, 3.6.1.23, 3.6.1.8, 3.6.1.9
   H(+) + diphosphate(3-) + UMP(2-) <=> UTP (3-) + H2O  (intracellular)
   Genes: Btr_1331 or Btr_0053

5. UTP:RNA uridylyltransferase, EC 2.7.7.48, 2.7.7.52, 2.7.7.6
   diphosphate(3-) + A 3'-phosphopolynucleotide <=> UTP (3-) + A 3'-phosphopolynucleotide  (intracellular)
   Genes: Btr_0780 or Btr_0895 or Btr_0896 or Btr_1494

6. polyribonucleotide:phosphate uridylyltransferase, EC 2.7.7.8
   UDP + A 3'-phosphopolynucleotide <=> A 3'-phosphopolynucleotide + phosphate  (intracellular)
   Genes: Btr_0232

7. CTP:RNA cytidylyltransferase (DNA-directed), EC 2.7.7.48, 2.7.7.6
   A 3'-phosphopolynucleotide + CTP(3-) <=> diphosphate(3-) + A 3'-phosphopolynucleotide  (intracellular)
   Genes: Btr_0780 or Btr_0895 or Btr_0896 or Btr_1494

8. polyribonucleotide:phosphate cytidylyltransferase, EC 2.7.7.8
   CDP + A 3'-phosphopolynucleotide <=> A 3'-phosphopolynucleotide + phosphate  (intracellular)
   Genes: Btr_0232

9. Orotidine-5'-phosphate:diphosphate phospho-alpha-D-ribosyl-transferase, EC 2.4.2.10
   orotate + 5-phosphoribosyl diphosphate <=> diphosphate(3-) + orotidine 5'-phosphate(3-)  (intracellular)
   Genes: Btr_0782 or MetaCyc_GJEK_695_MONOMER

10. Deoxycytidine triphosphate:DNA deoxynucleotidyltransferase (DNA-directed), EC 2.7.7.7
   diphosphate(3-) + DNA <=> dCTP(3-) + DNA  (intracellular)
   Genes: Btr_0005 or Btr_0007 or Btr_0130 or Btr_0258 or Btr_0828 or Btr_1166 or Btr_1364 or Btr_2598

11. ATP:dCDP phosphotransferase, EC 2.7.4.6
   H(+) + ATP + dCDP <=> dCTP(3-) + ADP  (intracellular)
   Genes: Btr_0836 or MetaCyc_GJEK_742_MONOMER

12. dCTP aminohydrolase, EC 3.5.4.13, 3.5.4.14
   H(+) + H2O + dCTP(3-) <=> NH4(+) + dUTP(3-)  (intracellular)
   Genes: Btr_0299 or MetaCyc_GJEK_262_MONOMER

13. dUTP nucleotidohydrolase, EC 3.6.1.19, 3.6.1.23
   H2O + dUTP(3-) <=> H(+) + diphosphate(3-) + dUMP  (intracellular)
   Genes: Btr_2320 or Btr_0053 or MetaCyc_GJEK_1853_MONOMER

14. ATP:dUMP phosphotransferase, EC 2.7.4.14, 2.7.4.22, 2.7.4.25, 2.7.4.4, 2.7.4.9, 2.7.4.-
   dUDP + ADP <=> dUMP + ATP  (intracellular)
   Genes: Btr_0614 or Btr_1165

15. 5,10-Methylenetetrahydrofolate:dUMP C-methyltransferase, EC 2.1.1.45
   (6R)-5,10-methylenetetrahydrofolate + dUMP <=> dTMP + dihydrofolate(2-)  (intracellular)
   Genes: Btr_1568 or MetaCyc_GJEK_1417_MONOMER

16. ATP:dTMP phosphotransferase, EC 2.7.4.12, 2.7.4.9
   dTDP + ADP <=> dTMP + ATP  (intracellular)
   Genes: Btr_0614 or Btr_1165 or MetaCyc_GJEK_1038_MONOMER or MetaCyc_GJEK_550_MONOMER

17. ATP:thymidine 5'-phosphotransferase, EC 2.7.1.21
   H(+) + dTMP + ADP <=> ATP + thymidine  (intracellular)

18. thymidine:phosphate deoxy-alpha-D-ribosyltransferase, EC 2.4.2.2, 2.4.2.4
   thymidine + phosphate <=> thymine + 2-deoxy-alpha-D-ribose 1-phosphate(2-)  (intracellular)

19. deoxythymidine triphosphate:DNA deoxynucleotidyltransferase (DNA-directed), EC 2.7.7.7
   diphosphate(3-) + DNA <=> dTTP(3-) + DNA  (intracellular)
   Genes: Btr_0005 or Btr_0007 or Btr_0130 or Btr_0258 or Btr_0828 or Btr_1166 or Btr_1364 or Btr_2598

20. ATP:dTDP phosphotransferase, EC 2.7.4.6
   H(+) + dTDP + ATP <=> dTTP(3-) + ADP  (intracellular)
   Genes: Btr_0836

21. CTP diphosphohydrolase (diphosphate-forming), EC 3.6.1.-, 3.6.1.19, 3.6.1.8
   H2O + CTP(3-) <=> H(+) + diphosphate(3-) + CMP  (intracellular)
   Genes: Btr_1331

22. UMP:diphosphate phospho-alpha-D-ribosyltransferase, EC 2.4.2.9
   uracil + 5-phosphoribosyl diphosphate <=> diphosphate(3-) + UMP(2-)  (intracellular)

23. GTP:uridine 5'-phosphotransferase, EC 2.7.1.48
   H(+) + uridine + GTP <=> H(+) + GDP(2-) + UMP(2-)  (intracellular)

24. GTP:cytidine 5'-phosphotransferase, EC 2.7.1.-, 2.7.1.48
   H(+) + cytidine + GTP <=> H(+) + GDP(2-) + CMP  (intracellular)

25. ATP:uridine 5'-phosphotransferase, EC 2.7.1.48
   H(+) + ADP + UMP(2-) <=> uridine + ATP  (intracellular)

26. Uridine:phosphate alpha-D-ribosyltransferase, EC 2.4.2.2, 2.4.2.3
   uridine + phosphate <=> uracil + alpha-D-ribose 1-phosphate(2-)  (intracellular)

27. Cytosine aminohydrolase, EC 3.5.4.1
   H(+) + H2O + cytosine <=> NH4(+) + uracil  (intracellular)
   Genes: MetaCyc_GJEK_251_MONOMER

28. CTP aminohydrolase, EC 3.5.4.13
   H(+) + H2O + CTP(3-) <=> UTP (3-) + NH4(+)  (intracellular)
   Genes: Btr_0299

29. UTP:ammonia ligase (ADP-forming), EC 6.3.4.2
   2 H(+) + CTP(3-) + ADP + phosphate <=> UTP (3-) + NH4(+) + ATP  (intracellular)
   Genes: Btr_0854

30. Cytidine aminohydrolase, EC 3.5.4.5
   H(+) + H2O + cytidine <=> NH4(+) + uridine  (intracellular)

31. ATP:UDP phosphotransferase, EC 2.7.4.6
   H(+) + UDP + ATP <=> UTP (3-) + ADP  (intracellular)
   Genes: Btr_0836 or MetaCyc_GJEK_742_MONOMER

32. UTP:L-glutamine amido-ligase (ADP-forming), EC 6.3.4.2
   2 H(+) + CTP(3-) + ADP + L-glutamate + phosphate <=> UTP (3-) + H2O + ATP + L-glutamine zwitterion  (intracellular)
   Genes: Btr_0854 or MetaCyc_GJEK_758_MONOMER

33. hydrogen-carbonate:L-glutamine amido-ligase (ADP-forming, carbamate-phosphorylating), EC 6.3.5.5
   H2O + 2 ATP + L-glutamine zwitterion + bicarbonate <=> 2 H(+) + carbamoyl phosphate(2-) + 2 ADP + L-glutamate + phosphate  (intracellular)
   Genes: Btr_0756 or Btr_1630 or MetaCyc_GJEK_671_MONOMER or MetaCyc_GJEK_1473_MONOMER

34. carbamoyl-phosphate:L-aspartate carbamoyltransferase, EC 2.1.3.2
   H(+) + N-carbamoyl-L-aspartate(2-) + phosphate <=> carbamoyl phosphate(2-) + L-aspartate(1-)  (intracellular)
   Genes: Btr_1139 or MetaCyc_GJEK_1012_MONOMER

35. uracil hydro-lyase (adding D-ribose 5-phosphate;pseudouridine-5'-phosphate-forming), EC 3.2.-.-, 4.2.1.70
   H2O + pseudouridine 5'-phosphate(2-) <=> uracil + D-ribose 5-phosphate  (intracellular)
   Genes: MetaCyc_GJEK_68_MONOMER or MetaCyc_GJEK_210_MONOMER or MetaCyc_GJEK_252_MONOMER or MetaCyc_GJEK_514_MONOMER or MetaCyc_GJEK_1341_MONOMER

36. ATP:dUDP phosphotransferase, EC 2.7.4.6
   H(+) + ATP + dUDP <=> dUTP(3-) + ADP  (intracellular)
   Genes: Btr_0836 or MetaCyc_GJEK_742_MONOMER

37. (S)-dihydroorotate:fumarate oxidoreductase, EC 1.3.98.1
   orotate + succinate(2-) <=> (S)-dihydroorotate + fumarate(2-)  (intracellular)
   Genes: Btr_0576 or MetaCyc_GJEK_519_MONOMER

38. (S)-dihydroorotate amidohydrolase, EC 3.5.2.3
   H2O + (S)-dihydroorotate <=> H(+) + N-carbamoyl-L-aspartate(2-)  (intracellular)
   Genes: Btr_0795 or Btr_1138 or MetaCyc_GJEK_706_MONOMER or MetaCyc_GJEK_1011_MONOMER

39. (S)-dihydroorotate:quinone oxidoreductase, EC 1.3.5.2
   orotate + a quinol <=> a quinone + (S)-dihydroorotate  (intracellular)
   Genes: Btr_0576

40. (S)-dihydroorotate:NAD+ oxidoreductase, EC 1.3.1.14, 1.3.3.2, 1.3.99.11
   H(+) + NADH(2-) + orotate <=> (S)-dihydroorotate + NAD(+)  (intracellular)
   Genes: Btr_0576 or MetaCyc_GJEK_519_MONOMER

41. ATP:cytidine 5'-phosphotransferase, EC 2.7.1.-, 2.7.1.48, 2.7.1.76
   H(+) + CMP + ADP <=> ATP + cytidine  (intracellular)

42. ATP:pseudouridine 5'-phosphotransferase, EC 2.7.1.83
   H(+) + pseudouridine 5'-phosphate(2-) + ADP <=> ATP + pseudouridine  (intracellular)

43. 2'-Deoxyuridine 5'-diphosphate:oxidized-thioredoxin 2'-oxidoreductase, EC 1.17.4.1
   thioredoxin + UDP <=> thioredoxin disulfide + H2O + dUDP  (intracellular)
   Genes: Btr_0212 or Btr_0213 or MetaCyc_GJEK_189_MONOMER or MetaCyc_GJEK_190_MONOMER

44. NADPH:oxidized-thioredoxin oxidoreductase, EC 1.6.4.5, 1.8.1.9
   H(+) + thioredoxin disulfide + NADPH <=> thioredoxin + NADP(+)  (intracellular)
   Genes: Btr_0748

45. 2'-Deoxycytidine diphosphate:oxidized-thioredoxin 2'-oxidoreductase, EC 1.17.4.1
   thioredoxin + CDP <=> thioredoxin disulfide + H2O + dCDP  (intracellular)
   Genes: Btr_0212 or Btr_0213

46. ATP:dCMP phosphotransferase, EC 2.7.4.14, 2.7.4.25, 2.7.4.-
   dCDP + ADP <=> dCMP(2-) + ATP  (intracellular)
   Genes: Btr_0085 or MetaCyc_GJEK_76_MONOMER

47. dCDP nucleotidohydrolase, EC 3.6.1.12, 3.6.1.15, 3.6.1.19, 3.6.1.6, 3.6.1.9
   H2O + dCDP <=> H(+) + dCMP(2-) + phosphate  (intracellular)
   Genes: Btr_0085

48. ATP:CDP phosphotransferase, EC 2.7.4.3, 2.7.4.6
   H(+) + CDP + ATP <=> CTP(3-) + ADP  (intracellular)
   Genes: Btr_0836 or MetaCyc_GJEK_742_MONOMER

49. CTP phosphohydrolase, EC 3.1.3.2, 3.1.3.8, 3.1.4.16, 3.1.4.37, 3.6.1.15, 3.6.1.28, 3.6.1.3, 3.6.1.5, 3.6.1.6, 3.6.1.9, 3.6.3.44, 3.6.4.1, 3.6.4.12, 3.6.4.13, 3.6.4.2, 3.6.4.8, 3.6.4.9
   H2O + CTP(3-) <=> H(+) + CDP + phosphate  (intracellular)

50. ATP:CMP phosphotransferase, EC 2.7.4.14, 2.7.4.25, 2.7.4.3
   CDP + ADP <=> ATP + CMP  (intracellular)
   Genes: Btr_0085 or MetaCyc_GJEK_76_MONOMER

Genes: Btr_0212, Btr_0213, MetaCyc_GJEK_189_MONOMER, MetaCyc_GJEK_190_MONOMER, Btr_0914, Btr_0085, MetaCyc_GJEK_76_MONOMER, MetaCyc_GJEK_814_MONOMER, Btr_0756, Btr_1630, MetaCyc_GJEK_671_MONOMER, MetaCyc_GJEK_1473_MONOMER, Btr_1139, MetaCyc_GJEK_1012_MONOMER, Btr_0795, Btr_1138, MetaCyc_GJEK_706_MONOMER, MetaCyc_GJEK_1011_MONOMER, Btr_0576, MetaCyc_GJEK_519_MONOMER, Btr_0782, MetaCyc_GJEK_695_MONOMER, Btr_0232, Btr_0780, Btr_0895, Btr_0896, Btr_1494, Btr_0836, MetaCyc_GJEK_742_MONOMER, Btr_0299, Btr_0854, MetaCyc_GJEK_758_MONOMER, Btr_0748, MetaCyc_GJEK_262_MONOMER, Btr_0005, Btr_0007, Btr_0130, Btr_0258, Btr_0828, Btr_1166, Btr_1364, Btr_2598, Btr_2320, Btr_0053, MetaCyc_GJEK_1853_MONOMER, Btr_0614, Btr_1165, Btr_1568, MetaCyc_GJEK_1417_MONOMER, MetaCyc_GJEK_1038_MONOMER, MetaCyc_GJEK_550_MONOMER, Btr_1734, MetaCyc_GJEK_1538_MONOMER, Btr_1331, MetaCyc_GJEK_251_MONOMER, MetaCyc_GJEK_68_MONOMER, MetaCyc_GJEK_210_MONOMER, MetaCyc_GJEK_252_MONOMER, MetaCyc_GJEK_514_MONOMER, MetaCyc_GJEK_1341_MONOMER

Subsystem: Pyrimidine metabolism